One subsystem of AGORA2 Parabacteroides goldsteinii ERR2230163, a genome-scale metabolic model of Parabacteroides goldsteinii ERR2230163, version 2.01: 11 reactions and 11 genes.
Reactions are grouped by the subsystem they have in other AGORA2 strains.

1. adenylsuccinate lyase, EC 4.3.2.2
   N6-(1,2-Dicarboxyethyl)-AMP <-> AMP + Fumarate  (cytoplasm)
   Genes: ERR2230163.contigs.RAST.CDS.3737

2. adenylosuccinate lyase, EC 4.3.2.2
   (S)-2-[5-Amino-1-(5-phospho-D-ribosyl)imidazole-4-carboxamido]succinate <-> 5-Amino-1-(5-Phospho-D-ribosyl)imidazole-4-carboxamide + Fumarate  (cytoplasm)
   Genes: ERR2230163.contigs.RAST.CDS.3737

3. Phosphoribosylaminoimidazolecarboxamide Formyltransferase, EC 2.1.2.3
   10-Formyltetrahydrofolate + 5-Amino-1-(5-Phospho-D-ribosyl)imidazole-4-carboxamide <-> 5-Formamido-1-(5-phospho-D-ribosyl)imidazole-4-carboxamide + 5,6,7,8-Tetrahydrofolate  (cytoplasm)
   Genes: (ERR2230163.contigs.RAST.CDS.5012 or ERR2230163.contigs.RAST.CDS.1743) and (ERR2230163.contigs.RAST.CDS.1743 or ERR2230163.contigs.RAST.CDS.5012)

4. IMP Cyclohydrolase, EC 2.1.2.3, 3.5.4.10
   H2O + IMP <-> 5-Formamido-1-(5-phospho-D-ribosyl)imidazole-4-carboxamide  (cytoplasm)
   Genes: (ERR2230163.contigs.RAST.CDS.5012 or ERR2230163.contigs.RAST.CDS.1743) and (ERR2230163.contigs.RAST.CDS.5012 or ERR2230163.contigs.RAST.CDS.1743)

5. Glutamine Phosphoribosyldiphosphate Amidotransferase, EC 2.4.2.14
   L-glutamine + H2O + 5-Phospho-alpha-D-ribose 1-diphosphate -> L-glutamate + Diphosphate + 5-Phospho-beta-D-ribosylamine  (cytoplasm)
   Genes: ERR2230163.contigs.RAST.CDS.1275 or ERR2230163.contigs.RAST.CDS.5358

6. phosphoribosylglycinamide synthetase, EC 6.3.4.13
   ATP + Glycine + 5-Phospho-beta-D-ribosylamine -> ADP + N1-(5-Phospho-D-ribosyl)glycinamide + H+ + phosphate  (cytoplasm)
   Genes: ERR2230163.contigs.RAST.CDS.4730

7. phosphoribosylglycinamide formyltransferase, irreversible, EC 2.1.2.2
   10-Formyltetrahydrofolate + N1-(5-Phospho-D-ribosyl)glycinamide -> N2-Formyl-N1-(5-phospho-D-ribosyl)glycinamide + H+ + 5,6,7,8-Tetrahydrofolate  (cytoplasm)
   Genes: ERR2230163.contigs.RAST.CDS.2288

8. Phosphoribosylformylglycinamidine Synthase, EC 6.3.5.3
   ATP + N2-Formyl-N1-(5-phospho-D-ribosyl)glycinamide + L-glutamine + H2O -> ADP + 2-(Formamido)-N1-(5-phospho-D-ribosyl)acetamidine + L-glutamate + H+ + phosphate  (cytoplasm)
   Genes: ERR2230163.contigs.RAST.CDS.491 and ERR2230163.contigs.RAST.CDS.491 and unknown gene

9. phosphoribosylaminoimidazole synthase, EC 6.3.3.1
   ATP + 2-(Formamido)-N1-(5-phospho-D-ribosyl)acetamidine -> ADP + 5-amino-1-(5-phospho-D-ribosyl)imidazole + 2 H+ + phosphate  (cytoplasm)
   Genes: ERR2230163.contigs.RAST.CDS.2591

10. Phosphoribosylaminoimidazole carboxylase, EC 4.1.1.21
   5-amino-1-(5-phospho-D-ribosyl)imidazole + ATP + Bicarbonate -> 5-amino-1-(5-phospho-D-ribosyl)imidazole-4-carboxylate + ADP + H+ + phosphate  (cytoplasm)
   Genes: ERR2230163.contigs.RAST.CDS.4867 and unknown gene

11. phosphoribosylaminoimidazolesuccinocarboxamide synthase, EC 6.3.2.6
   5-amino-1-(5-phospho-D-ribosyl)imidazole-4-carboxylate + L-aspartate + ATP -> (S)-2-[5-Amino-1-(5-phospho-D-ribosyl)imidazole-4-carboxamido]succinate + ADP + H+ + phosphate  (cytoplasm)
   Genes: ERR2230163.contigs.RAST.CDS.2741

Genes: ERR2230163.contigs.RAST.CDS.3737, ERR2230163.contigs.RAST.CDS.5012, ERR2230163.contigs.RAST.CDS.1743, ERR2230163.contigs.RAST.CDS.4867, ERR2230163.contigs.RAST.CDS.2288, ERR2230163.contigs.RAST.CDS.1275, ERR2230163.contigs.RAST.CDS.5358, ERR2230163.contigs.RAST.CDS.4730, ERR2230163.contigs.RAST.CDS.2591, ERR2230163.contigs.RAST.CDS.2741, ERR2230163.contigs.RAST.CDS.491

Subsystem: Purine synthesis